. (ModelSEED/MicrobiomeNotebooks): Glycerophospholipid metabolism
Organism: Eubacterium ventriosum ATCC 27560
11 reactions and 4 genes.
The model file names no subsystems; reactions are grouped by the subsystem or pathway that their identifiers have in BiGG, VMH, KEGG or MetaCyc, so a group may be only a fragment of its pathway.

reaction | equation | compartment | EC | gene rule | PMID
rxn00758_c0: sn-Glycero-3-phosphocholine glycerophosphohydrolase | H2O + Glycerophosphocholine → H+ + Glycerol-3-phosphate + Choline | cytosol | 3.1.4.2, 3.1.4.46 | KGLJGB_05135 | -
rxn00612_c0: sn-Glycerol-3-phosphate:NADP+ 2-oxidoreductase | NADP + Glycerol-3-phosphate ⇌ NADPH + H+ + Glycerone-phosphate | cytosol | 1.1.1.94 | KGLJGB_08400 | -
rxn00611_c0: sn-Glycerol-3-phosphate:NAD+ 2-oxidoreductase | NAD + Glycerol-3-phosphate ⇌ NADH + H+ + Glycerone-phosphate | cytosol | 1.1.1.8, 1.1.1.94 | KGLJGB_08400 | -
rxn15546_c0: sn-Glycerol-1-phosphate:NADP 2-oxidoreductase | NADP + DL-Glyceryl 1-phosphate ⇌ NADPH + H+ + Glycerone-phosphate | cytosol | 1.1.1.261 | KGLJGB_06350 | -
rxn00621_c0: CTP:sn-glycerol-3-phosphate cytidylyltransferase | CTP + Glycerol-3-phosphate → PPi + CDPglycerol | cytosol | 2.7.7.39 | KGLJGB_02650 | -
rxn11998_c0: Geranylgeranyl diphosphate:sn-glyceryl phosphate geranylgeranyltransferase | Glycerol-3-phosphate + Geranylgeranyl diphosphate → sn-3-O-(Geranylgeranyl)glycerol 1-phosphate + PPi | cytosol | 2.5.1.41 | - | -
rxn03114_c0: Geranylgeranyl diphosphate:sn-3-O-(geranylgeranyl)glycerol 1-phosphate geranylgeranyltransferase | Geranylgeranyl diphosphate + sn-3-O-(Geranylgeranyl)glycerol 1-phosphate → 2,3-Bis-O-(geranylgeranyl)glycerol 1-phosphate + PPi + H+ | cytosol | 2.5.1.42 | - | -
rxn14345_c0: CTP:2,3-bis-O-(geranylgeranyl)-sn-glycerol-1-phosphatecytidylyltransferase | CTP + 2,3-Bis-O-(geranylgeranyl)glycerol 1-phosphate → PPi + CDP-2,3-bis-O-(geranylgeranyl)-sn-glycerol | cytosol | 2.7.7.67 | - | -
rxn25971_c0: CDP-2,3-bis-O-(geranylgeranyl)-sn-glycerol:L-serine 2,3-bis-O-(geranylgeranyl)-sn-glycerol phosphotransferase | CDP-2,3-bis-O-(geranylgeranyl)-sn-glycerol + L-Serine → CMP + H+ + (2S,8S,12E,16E,20E)-2-azaniumyl-13,17,21,25-tetramethyl-5-oxido-8-{[(2E,6E,10E)-3,7,11,15-tetramethylhexadeca-2,6,10,14-tetraen-1-yl]oxy}-4,6,10-trioxa-5-phosphahexacosa-12,16,20,24-tetraen-1-oate 5-oxide | cytosol | 2.7.8.38 | - | -
rxn40157_c0: 2,3-bis-(O-phytany)l-sn-glycerol 1-phosphate:NAD+ oxidoreductase | 8 NADH + 8 H+ + 2,3-Bis-O-(geranylgeranyl)glycerol 1-phosphate → 8 NAD + (2S)-2,3-bis{[(3R,7R,11R)-3,7,11,15-tetramethylhexadecyl]oxy}propyl phosphate | cytosol | 1.3.1.101 | - | -
rxn01073_c0: sn-Glycero-3-phosphoethanolamine glycerophosphohydrolase | H2O + Glycerophosphoethanolamine → H+ + Glycerol-3-phosphate + Aminoethanol | cytosol | 3.1.4.2, 3.1.4.46 | KGLJGB_05135 | -